SRR9219816.asm1 (Gibbons-Lab/2021_microbiome_course_data): Histidine metabolism
Organism: an organism or community that the file does not name
8 reactions and 3 genes.
The model file names no subsystems; reactions are grouped by the subsystem or pathway that their identifiers have in BiGG, VMH, KEGG or MetaCyc, so a group may be only a fragment of its pathway.

reaction | equation | compartment | EC | gene rule | PMID
HSTPT: Histidinol-phosphate transaminase | L-Glutamate + 3-(Imidazol-4-yl)-2-oxopropyl phosphate -> 2-Oxoglutarate + L-Histidinol phosphate | cytosol | 2.6.1.9 | k141_18_91 | -
HISTP: Histidinol-phosphatase | H2O + L-Histidinol phosphate -> L-Histidinol + Phosphate | cytosol | 3.1.3.15 | - | -
HDH: Histidinol dehydrogenase, cytosol | H2O + L-Histidinol + 2 NAD+ -> 3 H+ + L-Histidine + 2 NADH | cytosol | 1.1.1.23 | - | -
PRPPS: Phosphoribosylpyrophosphate synthetase | ATP + Alpha-D-Ribose 5-phosphate <-> AMP + H+ + 5-Phospho-alpha-D-ribose 1-diphosphate | cytosol | 2.7.6.1 | k141_18_75 or k141_43_38 | -
ATPPRT: ATP phosphoribosyltransferase | ATP + 5-Phospho-alpha-D-ribose 1-diphosphate -> Diphosphate + 1-(5-Phosphoribosyl)-ATP | cytosol | 2.4.2.17 | - | -
PRATPP: Phosphoribosyl-ATP pyrophosphatase | H2O + 1-(5-Phosphoribosyl)-ATP -> H+ + Diphosphate + 1-(5-Phosphoribosyl)-AMP | cytosol | 3.6.1.31 | - | -
PRAMPC: Phosphoribosyl-AMP cyclohydrolase | H2O + 1-(5-Phosphoribosyl)-AMP -> 1-(5-Phosphoribosyl)-5-[(5-phosphoribosylamino)methylideneamino]imidazole-4-carboxamide | cytosol | 3.5.4.19 | - | -
PRMICI: 1-(5-phosphoribosyl)-5-[(5-phosphoribosylamino)methylideneamino)imidazole-4-carboxamide isomerase | 1-(5-Phosphoribosyl)-5-[(5-phosphoribosylamino)methylideneamino]imidazole-4-carboxamide <-> 5-[(5-phospho-1-deoxyribulos-1-ylamino)methylideneamino]-1-(5-phosphoribosyl)imidazole-4-carboxamide | cytosol | 5.3.1.16 | - | -

Genes: k141_18_91, k141_18_75, k141_43_38